De Novo Triacylglycerol Biosynthesis TG(18:0/20:5(5Z,8Z,11Z,14Z,17Z)/22:1(13Z)) (SMP0018801, PW019676)

Organism: Homo sapiens
Category: Metabolite Pathway / Metabolic

Description
A triglyceride (TG, triacylglycerol, TAG, or triacylglyceride) is an ester derived from glycerol and three fatty acids. Triglycerides are the main constituents of body fat in humans and other animals, as well as vegetable fat. They are also present in the blood to enable the bidirectional transference of adipose fat and blood glucose from the liver, and are a major component of human skin oils. (Wikipedia) De novo biosynthesis of triglycerides is also known as the phosphatidic acid pathway, and it is mainly associated with the liver and adipose tissue. All membrane-localized enzymes are coloured dark green in the image. First, dihydroxyacetone phosphate (or glycerone phosphate) from glycolysis is used by the cytosolic enzyme glycerol-3-phosphate dehydrogenase [NAD(+)] to synthesize sn-glycerol 3-phosphate. Second, the mitochondrial outer membrane enzyme glycerol-3-phosphate acyltransferase esterifies an acyl-group to the sn-1 position of sn-glycerol 3-phosphate to form 1-acyl-sn-glycerol 3-phosphate (lysophosphatidic acid or LPA). The next three steps are localized to the endoplasmic reticulum membrane. The enzyme 1-acyl-sn-glycerol-3-phosphate acyltransferase converts LPA into phosphatidic acid (1,2-diacyl-sn-glycerol 3-phosphate) by esterifying an acyl-group to the sn-2 position of the glycerol backbone. Next, magnesium-dependent phosphatidate phosphatase catalyzes the conversion of phosphatidic acid into diacylglycerol. Last, the enzyme diacylglycerol O-acyltransferase synthesizes triacylglycerol from diacylglycerol and a fatty acyl-CoA.

Reactions
1. NADH + Dihydroxyacetone phosphate + Hydrogen Ion => NAD + Glycerol 3-phosphate; enzyme: Glycerol-3-phosphate dehydrogenase [NAD(+)], cytoplasmic (GPD1)
2. Stearoyl-CoA + Glycerol 3-phosphate => Coenzyme A + LPA(18:0/0:0); enzyme: Glycerol-3-phosphate acyltransferase 1, mitochondrial (GPAM)
3. Eicosapentaenoyl-CoA + LPA(18:0/0:0) => Coenzyme A + PA(18:0/20:5(5Z,8Z,11Z,14Z,17Z)); enzyme: 1-acyl-sn-glycerol-3-phosphate acyltransferase alpha (AGPAT1)
4. Water + PA(18:0/20:5(5Z,8Z,11Z,14Z,17Z)) => DG(18:0/20:5(5Z,8Z,11Z,14Z,17Z)/0:0) + Phosphate; enzyme: Phosphatidate phosphatase LPIN1 (LPIN1)
5. DG(18:0/20:5(5Z,8Z,11Z,14Z,17Z)/0:0) + Erucoyl-CoA => Coenzyme A + TG(18:0/20:5(5Z,8Z,11Z,14Z,17Z)/22:1(13Z)); enzyme: Diacylglycerol O-acyltransferase 1 (DGAT1)

Linked pathways
Glycolysis via Dihydroxyacetone phosphate

Proteins
Glycerol-3-phosphate acyltransferase 1, mitochondrial (GPAM, Q9HCL2); Glycerol-3-phosphate dehydrogenase [NAD(+)], cytoplasmic (GPD1, P21695); 1-acyl-sn-glycerol-3-phosphate acyltransferase alpha (AGPAT1, Q99943); Diacylglycerol O-acyltransferase 1 (DGAT1, O75907); Phosphatidate phosphatase LPIN1 (LPIN1, Q14693)

Metabolites
Coenzyme A; DG(18:0/20:5(5Z,8Z,11Z,14Z,17Z)/0:0); Dihydroxyacetone phosphate; Eicosapentaenoyl-CoA; Erucoyl-CoA; Glycerol 3-phosphate; Hydrogen Ion; LPA(18:0/0:0); NAD; NADH; PA(18:0/20:5(5Z,8Z,11Z,14Z,17Z)); Phosphate; Stearoyl-CoA; TG(18:0/20:5(5Z,8Z,11Z,14Z,17Z)/22:1(13Z)); Water

References
PMID 18238778, PMID 21873652, PMID 16214399, PMID 8944226, PMID 24549054, PMID 7772607, PMID 14702039, PMID 17974005